Tetrahydrobiopterin metabolism in Salmonella enterica subsp enterica serovar Montevideo str 556152
Subsystem of AGORA2 Salmonella enterica subsp enterica serovar Montevideo str 556152, a genome-scale metabolic model of Salmonella enterica subsp enterica serovar Montevideo str 556152, version 2.01. It holds 3 reactions and 2 genes.

1. 6, 7-Dihydropteridine Reductase, EC 1.5.1.34
   6,7-dihydrobiopterin + H+ + NADH => NAD+ + 5,6,7,8-tetrahydrobiopterin  (cytosol)
   Genes: SEEM6152_RS36565

2. GTP Cyclohydrolase I, EC 3.5.4.16
   GTP + H2O => 7,8-dihydroneopterin 3-triphosphate(4-) + Formate + H+  (cytosol)
   Genes: 871586.3.696_1.peg

3. NADPH:6, 7-Dihydropteridine Oxidoreductase Ec:1.5.1.34
   6,7-dihydrobiopterin + H+ + NADPH => NADP+ + 5,6,7,8-tetrahydrobiopterin  (cytosol)
   Genes: SEEM6152_RS36565